Path2Models BMID000000142041: Pyrimidine metabolism (part 8 of 8)
Organism: Streptococcus pneumoniae (strain AP200)
68 reactions and 4286 genes.
The model assigns no subsystems; reactions are grouped by the KEGG pathway of their KEGG reaction, so a group may be only a fragment of its pathway. Arrows are two-way because the pipeline did not curate directions.

(continued) or MetaCyc_GHDB_1300_MONOMER_1882 or MetaCyc_GHDB_1300_MONOMER_1883 or MetaCyc_GHDB_1300_MONOMER_1884 or MetaCyc_GHDB_1300_MONOMER_1885 or MetaCyc_GHDB_1300_MONOMER_1886 or MetaCyc_GHDB_1300_MONOMER_1887 or MetaCyc_GHDB_1300_MONOMER_1888 or MetaCyc_GHDB_1300_MONOMER_1889 or MetaCyc_GHDB_1300_MONOMER_1890 or MetaCyc_GHDB_1300_MONOMER_1891 or MetaCyc_GHDB_1300_MONOMER_1892 or MetaCyc_GHDB_1300_MONOMER_1893 or MetaCyc_GHDB_1300_MONOMER_1894 or MetaCyc_GHDB_1300_MONOMER_1895 or MetaCyc_GHDB_1300_MONOMER_1896 or MetaCyc_GHDB_1300_MONOMER_1897 or MetaCyc_GHDB_1300_MONOMER_1898 or MetaCyc_GHDB_1300_MONOMER_1899 or MetaCyc_GHDB_1300_MONOMER_1900 or MetaCyc_GHDB_1300_MONOMER_1901 or MetaCyc_GHDB_1300_MONOMER_1902 or MetaCyc_GHDB_1300_MONOMER_1903 or MetaCyc_GHDB_1300_MONOMER_1904 or MetaCyc_GHDB_1300_MONOMER_1905 or MetaCyc_GHDB_1300_MONOMER_1906 or MetaCyc_GHDB_1300_MONOMER_1907 or MetaCyc_GHDB_1300_MONOMER_1908 or MetaCyc_GHDB_1300_MONOMER_1909 or MetaCyc_GHDB_1300_MONOMER_1910 or MetaCyc_GHDB_1300_MONOMER_1911 or MetaCyc_GHDB_1300_MONOMER_1912 or MetaCyc_GHDB_1300_MONOMER_1913 or MetaCyc_GHDB_1300_MONOMER_1914 or MetaCyc_GHDB_1300_MONOMER_1915 or MetaCyc_GHDB_1300_MONOMER_1916 or MetaCyc_GHDB_1300_MONOMER_1917 or MetaCyc_GHDB_1300_MONOMER_1918 or MetaCyc_GHDB_1300_MONOMER_1919 or MetaCyc_GHDB_1300_MONOMER_1920 or MetaCyc_GHDB_1300_MONOMER_1921 or MetaCyc_GHDB_1300_MONOMER_1922 or MetaCyc_GHDB_1300_MONOMER_1923 or MetaCyc_GHDB_1300_MONOMER_1924 or MetaCyc_GHDB_1300_MONOMER_1925 or MetaCyc_GHDB_1300_MONOMER_1926 or MetaCyc_GHDB_1300_MONOMER_1927 or MetaCyc_GHDB_1300_MONOMER_1928 or MetaCyc_GHDB_1300_MONOMER_1929 or MetaCyc_GHDB_1300_MONOMER_1930 or MetaCyc_GHDB_1300_MONOMER_1931 or MetaCyc_GHDB_1300_MONOMER_1932 or MetaCyc_GHDB_1300_MONOMER_1933 or MetaCyc_GHDB_1300_MONOMER_1934 or MetaCyc_GHDB_1300_MONOMER_1935 or MetaCyc_GHDB_1300_MONOMER_1936 or MetaCyc_GHDB_1300_MONOMER_1937 or MetaCyc_GHDB_1300_MONOMER_1938 or MetaCyc_GHDB_1300_MONOMER_1939 or MetaCyc_GHDB_1300_MONOMER_1940 or MetaCyc_GHDB_1300_MONOMER_1941 or MetaCyc_GHDB_1300_MONOMER_1942 or MetaCyc_GHDB_1300_MONOMER_1943 or MetaCyc_GHDB_1300_MONOMER_1944 or MetaCyc_GHDB_1300_MONOMER_1945 or MetaCyc_GHDB_1300_MONOMER_1946 or MetaCyc_GHDB_1300_MONOMER_1947 or MetaCyc_GHDB_1300_MONOMER_1948 or MetaCyc_GHDB_1300_MONOMER_1949 or MetaCyc_GHDB_1300_MONOMER_1950 or MetaCyc_GHDB_1300_MONOMER_1951 or MetaCyc_GHDB_1300_MONOMER_1952 or MetaCyc_GHDB_1300_MONOMER_1953 or MetaCyc_GHDB_1300_MONOMER_1954 or MetaCyc_GHDB_1300_MONOMER_1955 or MetaCyc_GHDB_1300_MONOMER_1956 or MetaCyc_GHDB_1300_MONOMER_1957 or MetaCyc_GHDB_1300_MONOMER_1958 or MetaCyc_GHDB_1300_MONOMER_1959 or MetaCyc_GHDB_1300_MONOMER_1960 or MetaCyc_GHDB_1300_MONOMER_1961 or MetaCyc_GHDB_1300_MONOMER_1962 or MetaCyc_GHDB_1300_MONOMER_1963 or MetaCyc_GHDB_1300_MONOMER_1964 or MetaCyc_GHDB_1300_MONOMER_1965 or MetaCyc_GHDB_1300_MONOMER_1966 or MetaCyc_GHDB_1300_MONOMER_1967 or MetaCyc_GHDB_1300_MONOMER_1968 or MetaCyc_GHDB_1300_MONOMER_1969 or MetaCyc_GHDB_1300_MONOMER_1970 or MetaCyc_GHDB_1300_MONOMER_1971 or MetaCyc_GHDB_1300_MONOMER_1972 or MetaCyc_GHDB_1300_MONOMER_1973 or MetaCyc_GHDB_1300_MONOMER_1974 or MetaCyc_GHDB_1300_MONOMER_1975 or MetaCyc_GHDB_1300_MONOMER_1976 or MetaCyc_GHDB_1300_MONOMER_1977 or MetaCyc_GHDB_1300_MONOMER_1978 or MetaCyc_GHDB_1300_MONOMER_1979 or MetaCyc_GHDB_1300_MONOMER_1980 or MetaCyc_GHDB_1300_MONOMER_1981 or MetaCyc_GHDB_1300_MONOMER_1982 or MetaCyc_GHDB_1300_MONOMER_1983 or MetaCyc_GHDB_1300_MONOMER_1984 or MetaCyc_GHDB_1300_MONOMER_1985 or MetaCyc_GHDB_1300_MONOMER_1986 or MetaCyc_GHDB_1300_MONOMER_1987 or MetaCyc_GHDB_1300_MONOMER_1988 or MetaCyc_GHDB_1300_MONOMER_1989 or MetaCyc_GHDB_1300_MONOMER_1990 or MetaCyc_GHDB_1300_MONOMER_1991 or MetaCyc_GHDB_1300_MONOMER_1992 or MetaCyc_GHDB_1300_MONOMER_1993 or MetaCyc_GHDB_1300_MONOMER_1994 or MetaCyc_GHDB_1300_MONOMER_1995 or MetaCyc_GHDB_1300_MONOMER_1996 or MetaCyc_GHDB_1300_MONOMER_1997 or MetaCyc_GHDB_1300_MONOMER_1998 or MetaCyc_GHDB_1300_MONOMER_1999 or MetaCyc_GHDB_1300_MONOMER_2000 or MetaCyc_GHDB_1300_MONOMER_2001 or MetaCyc_GHDB_1300_MONOMER_2002 or MetaCyc_GHDB_1300_MONOMER_2003 or MetaCyc_GHDB_1300_MONOMER_2004 or MetaCyc_GHDB_1300_MONOMER_2005 or MetaCyc_GHDB_1300_MONOMER_2006 or MetaCyc_GHDB_1300_MONOMER_2007 or MetaCyc_GHDB_1300_MONOMER_2008 or MetaCyc_GHDB_1300_MONOMER_2009 or MetaCyc_GHDB_1300_MONOMER_2010 or MetaCyc_GHDB_1300_MONOMER_2011 or MetaCyc_GHDB_1300_MONOMER_2012 or MetaCyc_GHDB_1300_MONOMER_2013 or MetaCyc_GHDB_1300_MONOMER_2014 or MetaCyc_GHDB_1300_MONOMER_2015 or MetaCyc_GHDB_1300_MONOMER_2016 or MetaCyc_GHDB_1300_MONOMER_2017 or MetaCyc_GHDB_1300_MONOMER_2018 or MetaCyc_GHDB_1300_MONOMER_2019 or MetaCyc_GHDB_1300_MONOMER_2020 or MetaCyc_GHDB_1300_MONOMER_2021 or MetaCyc_GHDB_1300_MONOMER_2022 or MetaCyc_GHDB_1300_MONOMER_2023 or MetaCyc_GHDB_1300_MONOMER_2024 or MetaCyc_GHDB_1300_MONOMER_2025 or MetaCyc_GHDB_1300_MONOMER_2026 or MetaCyc_GHDB_1300_MONOMER_2027 or MetaCyc_GHDB_1300_MONOMER_2028 or MetaCyc_GHDB_1300_MONOMER_2029 or MetaCyc_GHDB_1300_MONOMER_2030 or MetaCyc_GHDB_1300_MONOMER_2031 or MetaCyc_GHDB_1300_MONOMER_2032 or MetaCyc_GHDB_1300_MONOMER_2033 or MetaCyc_GHDB_1300_MONOMER_2034 or MetaCyc_GHDB_1300_MONOMER_2035 or MetaCyc_GHDB_1300_MONOMER_2036 or MetaCyc_GHDB_1300_MONOMER_2037 or MetaCyc_GHDB_1300_MONOMER_2038 or MetaCyc_GHDB_1300_MONOMER_2039 or MetaCyc_GHDB_1300_MONOMER_2040 or MetaCyc_GHDB_1300_MONOMER_2041 or MetaCyc_GHDB_1300_MONOMER_2042 or MetaCyc_GHDB_1300_MONOMER_2043 or MetaCyc_GHDB_1300_MONOMER_2044 or MetaCyc_GHDB_1300_MONOMER_2045 or MetaCyc_GHDB_1300_MONOMER_2046 or MetaCyc_GHDB_1300_MONOMER_2047 or MetaCyc_GHDB_1300_MONOMER_2048 or MetaCyc_GHDB_1300_MONOMER_2049 or MetaCyc_GHDB_1300_MONOMER_2050 or MetaCyc_GHDB_1300_MONOMER_2051 or MetaCyc_GHDB_1300_MONOMER_2052 or MetaCyc_GHDB_1300_MONOMER_2053 or MetaCyc_GHDB_1300_MONOMER_2054 or MetaCyc_GHDB_1300_MONOMER_2055 or MetaCyc_GHDB_1300_MONOMER_2056 or MetaCyc_GHDB_1300_MONOMER_2057 or MetaCyc_GHDB_1300_MONOMER_2058 or MetaCyc_GHDB_1300_MONOMER_2059 or MetaCyc_GHDB_1300_MONOMER_2060 or MetaCyc_GHDB_1300_MONOMER_2061 or MetaCyc_GHDB_1300_MONOMER_2062 or MetaCyc_GHDB_1300_MONOMER_2063 or MetaCyc_GHDB_1300_MONOMER_2064 or MetaCyc_GHDB_1300_MONOMER_2065 or MetaCyc_GHDB_1300_MONOMER_2066 or MetaCyc_GHDB_1300_MONOMER_2067 or MetaCyc_GHDB_1300_MONOMER_2068 or MetaCyc_GHDB_1300_MONOMER_2069 or MetaCyc_GHDB_1300_MONOMER_2070 or MetaCyc_GHDB_1300_MONOMER_2071 or MetaCyc_GHDB_1300_MONOMER_2072 or MetaCyc_GHDB_1300_MONOMER_2073 or MetaCyc_GHDB_1300_MONOMER_2074 or MetaCyc_GHDB_1300_MONOMER_2075 or MetaCyc_GHDB_1300_MONOMER_2076 or MetaCyc_GHDB_1300_MONOMER_2077 or MetaCyc_GHDB_1300_MONOMER_2078 or MetaCyc_GHDB_1300_MONOMER_2079 or MetaCyc_GHDB_1300_MONOMER_2080 or MetaCyc_GHDB_1300_MONOMER_2081 or MetaCyc_GHDB_1300_MONOMER_2082 or MetaCyc_GHDB_1300_MONOMER_2083 or MetaCyc_GHDB_1300_MONOMER_2084 or MetaCyc_GHDB_1300_MONOMER_2085 or MetaCyc_GHDB_1300_MONOMER_2086 or MetaCyc_GHDB_1300_MONOMER_2087 or MetaCyc_GHDB_1300_MONOMER_2088 or MetaCyc_GHDB_1300_MONOMER_2089 or MetaCyc_GHDB_1300_MONOMER_2090 or MetaCyc_GHDB_1300_MONOMER_2091 or MetaCyc_GHDB_1300_MONOMER_2092 or MetaCyc_GHDB_1300_MONOMER_2093 or MetaCyc_GHDB_1300_MONOMER_2094 or MetaCyc_GHDB_1300_MONOMER_2095 or MetaCyc_GHDB_1300_MONOMER_2096 or MetaCyc_GHDB_1300_MONOMER_2097 or MetaCyc_GHDB_1300_MONOMER_2098 or MetaCyc_GHDB_1300_MONOMER_2099 or MetaCyc_GHDB_1300_MONOMER_2100 or MetaCyc_GHDB_1300_MONOMER_2101 or MetaCyc_GHDB_1300_MONOMER_2102 or MetaCyc_GHDB_1300_MONOMER_2103 or MetaCyc_GHDB_1300_MONOMER_2104 or MetaCyc_GHDB_1300_MONOMER_2105 or MetaCyc_GHDB_1300_MONOMER_2106 or MetaCyc_GHDB_1300_MONOMER_2107 or MetaCyc_GHDB_1300_MONOMER_2108 or MetaCyc_GHDB_1300_MONOMER_2109 or MetaCyc_GHDB_1300_MONOMER_2110 or MetaCyc_GHDB_1300_MONOMER_2111 or MetaCyc_GHDB_1300_MONOMER_2112 or MetaCyc_GHDB_1300_MONOMER_2113 or MetaCyc_GHDB_1300_MONOMER_2114 or MetaCyc_GHDB_1300_MONOMER_2115 or MetaCyc_GHDB_1300_MONOMER_2116 or MetaCyc_GHDB_1300_MONOMER_2117 or MetaCyc_GHDB_1300_MONOMER_2118 or MetaCyc_GHDB_1300_MONOMER_2119 or MetaCyc_GHDB_1300_MONOMER_2120 or MetaCyc_GHDB_1300_MONOMER_2121 or MetaCyc_GHDB_1300_MONOMER_2122 or MetaCyc_GHDB_1300_MONOMER_2123 or MetaCyc_GHDB_1300_MONOMER_2124 or MetaCyc_GHDB_1300_MONOMER_2125 or MetaCyc_GHDB_1300_MONOMER_2126 or MetaCyc_GHDB_1300_MONOMER_2127 or MetaCyc_GHDB_1300_MONOMER_2128 or MetaCyc_GHDB_1300_MONOMER_2129 or MetaCyc_GHDB_1300_MONOMER_2130 or MetaCyc_GHDB_1300_MONOMER_2131 or MetaCyc_GHDB_1300_MONOMER_2132 or MetaCyc_GHDB_1300_MONOMER_2133 or MetaCyc_GHDB_1300_MONOMER_2134 or MetaCyc_GHDB_1300_MONOMER_2135 or MetaCyc_GHDB_1300_MONOMER_2136 or MetaCyc_GHDB_1300_MONOMER_2137 or MetaCyc_GHDB_1300_MONOMER_2138 or MetaCyc_GHDB_1300_MONOMER_2139 or MetaCyc_GHDB_1300_MONOMER_2140 or MetaCyc_GHDB_1300_MONOMER_2141 or MetaCyc_GHDB_1300_MONOMER_2142 or MetaCyc_GHDB_1300_MONOMER_2143 or MetaCyc_GHDB_1300_MONOMER_2144 or MetaCyc_GHDB_1300_MONOMER_2145 or MetaCyc_GHDB_1300_MONOMER_2146 or MetaCyc_GHDB_1300_MONOMER_2147 or MetaCyc_GHDB_1300_MONOMER_2148 or MetaCyc_GHDB_1300_MONOMER_2149 or MetaCyc_GHDB_1300_MONOMER_2150 or MetaCyc_GHDB_1300_MONOMER_2151 or MetaCyc_GHDB_1300_MONOMER_2152 or MetaCyc_GHDB_1300_MONOMER_2153 or MetaCyc_GHDB_1300_MONOMER_2154 or MetaCyc_GHDB_1300_MONOMER_2155 or MetaCyc_GHDB_1300_MONOMER_2156 or MetaCyc_GHDB_1300_MONOMER_2157 or MetaCyc_GHDB_1300_MONOMER_2158 or MetaCyc_GHDB_1300_MONOMER_2159 or MetaCyc_GHDB_1300_MONOMER_2160 or MetaCyc_GHDB_1300_MONOMER_2161 or MetaCyc_GHDB_1300_MONOMER_2162 or MetaCyc_GHDB_1300_MONOMER_2163 or MetaCyc_GHDB_1300_MONOMER_2164 or MetaCyc_GHDB_1300_MONOMER_2165 or MetaCyc_GHDB_1300_MONOMER_2166 or MetaCyc_GHDB_1300_MONOMER_2167 or MetaCyc_GHDB_1300_MONOMER_2168 or MetaCyc_GHDB_1300_MONOMER_2169 or MetaCyc_GHDB_1300_MONOMER_2170 or MetaCyc_GHDB_1300_MONOMER_2171 or MetaCyc_GHDB_1300_MONOMER_2172 or MetaCyc_GHDB_1300_MONOMER_2173 or MetaCyc_GHDB_1300_MONOMER_2174 or MetaCyc_GHDB_1300_MONOMER_2175 or MetaCyc_GHDB_1300_MONOMER_2176 or MetaCyc_GHDB_1300_MONOMER_2177 or MetaCyc_GHDB_1300_MONOMER_2178 or MetaCyc_GHDB_1300_MONOMER_2179 or MetaCyc_GHDB_1300_MONOMER_2180 or MetaCyc_GHDB_1300_MONOMER_2181 or MetaCyc_GHDB_1300_MONOMER_2182 or MetaCyc_GHDB_1300_MONOMER_2183 or MetaCyc_GHDB_1300_MONOMER_2184 or MetaCyc_GHDB_1300_MONOMER_2185 or MetaCyc_GHDB_1300_MONOMER_2186 or MetaCyc_GHDB_1300_MONOMER_2187 or MetaCyc_GHDB_1300_MONOMER_2188 or MetaCyc_GHDB_1300_MONOMER_2189 or MetaCyc_GHDB_1300_MONOMER_2190 or MetaCyc_GHDB_1300_MONOMER_2191 or MetaCyc_GHDB_1300_MONOMER_2192 or MetaCyc_GHDB_1300_MONOMER_2193 or MetaCyc_GHDB_1300_MONOMER_2194 or MetaCyc_GHDB_1300_MONOMER_2195 or MetaCyc_GHDB_1300_MONOMER_2196 or MetaCyc_GHDB_1300_MONOMER_2197 or MetaCyc_GHDB_1300_MONOMER_2198 or MetaCyc_GHDB_1300_MONOMER_2199 or MetaCyc_GHDB_1300_MONOMER_2200 or MetaCyc_GHDB_1300_MONOMER_2201 or MetaCyc_GHDB_1300_MONOMER_2202 or MetaCyc_GHDB_1300_MONOMER_2203 or MetaCyc_GHDB_1300_MONOMER_2204 or MetaCyc_GHDB_1300_MONOMER_2205

59. 5,10-Methylenetetrahydrofolate:dUMP C-methyltransferase, EC 2.1.1.45
   (6R)-5,10-methylenetetrahydrofolate + dUMP ⇌ dTMP + dihydrofolate(2-)  (intracellular)
   Genes: SPAP_0658 or MetaCyc_GHDB_657_MONOMER

60. ATP:dTMP phosphotransferase, EC 2.7.4.12, 2.7.4.9
   dTDP + ADP ⇌ dTMP + ATP  (intracellular)
   Genes: SPAP_0966 or MetaCyc_GHDB_964_MONOMER

61. ATP:thymidine 5'-phosphotransferase, EC 2.7.1.21
   H(+) + dTMP + ADP ⇌ ATP + thymidine  (intracellular)
   Genes: SPAP_1180 or MetaCyc_GHDB_1178_MONOMER

62. (S)-dihydroorotate:fumarate oxidoreductase, EC 1.3.98.1
   orotate + succinate(2-) ⇌ (S)-dihydroorotate + fumarate(2-)  (intracellular)
   Genes: SPAP_0737 or SPAP_0996 or MetaCyc_GHDB_736_MONOMER or MetaCyc_GHDB_994_MONOMER

63. (S)-dihydroorotate amidohydrolase, EC 3.5.2.3
   H2O + (S)-dihydroorotate ⇌ H(+) + N-carbamoyl-L-aspartate(2-)  (intracellular)
   Genes: SPAP_1047 or MetaCyc_GHDB_1045_MONOMER

64. (S)-dihydroorotate:quinone oxidoreductase, EC 1.3.5.2
   orotate + a quinol ⇌ a quinone + (S)-dihydroorotate  (intracellular)
   Genes: SPAP_0737 or SPAP_0996

65. (S)-dihydroorotate:NAD+ oxidoreductase, EC 1.3.1.14, 1.3.3.2, 1.3.99.11
   H(+) + NADH(2-) + orotate ⇌ (S)-dihydroorotate + NAD(+)  (intracellular)
   Genes: SPAP_0737 or SPAP_0996 or MetaCyc_GHDB_736_MONOMER or MetaCyc_GHDB_994_MONOMER

66. ATP:CDP phosphotransferase, EC 2.7.4.3, 2.7.4.6
   H(+) + CDP + ATP ⇌ CTP(3-) + ADP  (intracellular)
   Genes: SPAP_1969 or MetaCyc_GHDB_1966_MONOMER

67. ATP:CMP phosphotransferase, EC 2.7.4.14, 2.7.4.25, 2.7.4.3
   CDP + ADP ⇌ ATP + CMP  (intracellular)
   Genes: SPAP_1624 or MetaCyc_GHDB_1621_MONOMER

68. ATP:pseudouridine 5'-phosphotransferase, EC 2.7.1.83
   H(+) + pseudouridine 5'-phosphate(2-) + ADP ⇌ ATP + pseudouridine  (intracellular)